One subsystem of Generated from BioCyc Pathway/Genome Database (SystemsBioinformatics/pub-data), a genome-scale metabolic model of Lactiplantibacillus plantarum WCFS1: 9 reactions and 4 genes.

1. MALTOSE-PHOSPHORYLASE-RXN-ALPHA-MALTOSE/Pi//CPD-448/GLC.30., EC 2.4.1.8
   alpha-maltose + phosphate → beta-D-glucopyranose 1-phosphate + beta-D-glucopyranose  (CCO-CYTOSOL)
   Genes: (lp_1730) or (lp_0181)
   Note: BIOCYC: MALTOSE-PHOSPHORYLASE-RXN

2. RXN-16995-Phosphorylated-beta-phosphoglucomutase/CPD-448//ALPHA-GLUCOSE-16-BISPHOSPHATE/Beta-phosphoglucomutase/PROTON.109.
   a phosphorylated beta-phosphoglucomutase + beta-D-glucopyranose 1-phosphate ⇌ alpha-glucose 1,6-bisphosphate + a beta-phosphoglucomutase + H+  (CCO-CYTOSOL)
   Genes: (lp_0027) or (lp_0066)
   Note: BIOCYC: RXN-16995

3. RXN-16996-ALPHA-GLUCOSE-16-BISPHOSPHATE/Beta-phosphoglucomutase/PROTON//GLC-6-P/Phosphorylated-beta-phosphoglucomutase.109.
   alpha-glucose 1,6-bisphosphate + a beta-phosphoglucomutase + H+ ⇌ a phosphorylated beta-phosphoglucomutase + beta-D-glucose 6-phosphate  (CCO-CYTOSOL)
   Genes: (lp_0027) or (lp_0066)
   Note: BIOCYC: RXN-16996

4. beta-D-Glucose 1-phosphate 1,6-phosphomutase, EC 5.4.2.6
   beta-D-glucopyranose 1-phosphate ⇌ beta-D-glucose 6-phosphate  (CCO-CYTOSOL)
   Genes: (lp_0066) or (lp_0027)
   Note: BIOCYC: BETA-PHOSPHOGLUCOMUTASE-RXN

5. MALTOSE-PHOSPHORYLASE-RXN-ALPHA-MALTOSE/Pi//CPD-448/ALPHA-GLUCOSE.40., EC 2.4.1.8
   alpha-maltose + phosphate → beta-D-glucopyranose 1-phosphate + alpha-D-glucopyranose  (CCO-CYTOSOL)
   Genes: (lp_1730) or (lp_0181)
   Note: BIOCYC: MALTOSE-PHOSPHORYLASE-RXN

6. MALTOSE-PHOSPHORYLASE-RXN-ALPHA-MALTOSE/Pi//CPD-448/Glucopyranose.40., EC 2.4.1.8
   alpha-maltose + phosphate → beta-D-glucopyranose 1-phosphate + D-glucopyranose  (CCO-CYTOSOL)
   Genes: (lp_1730) or (lp_0181)
   Note: BIOCYC: MALTOSE-PHOSPHORYLASE-RXN

7. MALTOSE-PHOSPHORYLASE-RXN-MALTOSE/Pi//CPD-448/GLC.24., EC 2.4.1.8
   maltose + phosphate → beta-D-glucopyranose 1-phosphate + beta-D-glucopyranose  (CCO-CYTOSOL)
   Genes: (lp_1730) or (lp_0181)
   Note: BIOCYC: MALTOSE-PHOSPHORYLASE-RXN

8. MALTOSE-PHOSPHORYLASE-RXN-MALTOSE/Pi//CPD-448/ALPHA-GLUCOSE.34., EC 2.4.1.8
   maltose + phosphate → beta-D-glucopyranose 1-phosphate + alpha-D-glucopyranose  (CCO-CYTOSOL)
   Genes: (lp_1730) or (lp_0181)
   Note: BIOCYC: MALTOSE-PHOSPHORYLASE-RXN

9. Maltose:orthophosphate 1-beta-D-glucosyltransferase, EC 2.4.1.8
   maltose + phosphate → beta-D-glucopyranose 1-phosphate + D-glucopyranose  (CCO-CYTOSOL)
   Genes: (lp_1730) or (lp_0181)
   Note: BIOCYC: MALTOSE-PHOSPHORYLASE-RXN

Genes: lp_1730, lp_0181, lp_0027, lp_0066

Subsystem: maltose degradation